Exported by metabolic package - OptFlux Project (Fxe/biomodels): Anaplerotic Reactions
Organism: an organism or community that the file does not name
4 reactions.
The model file names no subsystems; reactions are grouped by the subsystem or pathway that their identifiers have in BiGG, VMH, KEGG or MetaCyc, so a group may be only a fragment of its pathway.

1. Malic enzyme (NAD), EC 1.1.1.38, 1.1.1.39
   L-Malate_C4H6O5 + NAD+_C21H27N7O14P2 -> Pyruvate_C3H4O3 + NADH_C21H29N7O14P2 + CO2_CO2  (cytosol)

2. Phosphoenolpyruvate carboxykinase, EC 4.1.1.49
   Oxaloacetate_C4H4O5 + ATP_C10H16N5O13P3 <-> Phosphoenolpyruvate_C3H5O6P + CO2_CO2 + ADP_C10H15N5O10P2  (cytosol)

3. Inorganic triphosphatase, EC 3.6.1.25
   H2O_H2O + Inorganic triphosphate_O10P3 -> H+ + Phosphate_H3O4P + Diphosphate_H4O7P2  (cytosol)

4. Inorganic diphosphatase, EC 3.6.1.1
   H2O_H2O + Diphosphate_H4O7P2 -> H+ + 2 Phosphate_H3O4P  (cytosol)